Thiamine metabolism - Achromobacter xylosoxidans NH44784-1996
KEGG pathway axo00730
Organism: Achromobacter xylosoxidans NH44784-1996 (Prokaryotes > Bacteria > Betaproteobacteria > Achromobacter)
Derived from the reference map by orthology, which does not show that the pathway is active here.
Class: Metabolism > Metabolism of cofactors and vitamins

[Thiamine salvage pathway, HMP/HET => TMP (module M00899, complete in this genome)]
1. 5-(2-Hydroxyethyl)-4-methylthiazole => 4-Methyl-5-(2-phosphooxyethyl)thiazole. ATP + 5-(2-Hydroxyethyl)-4-methylthiazole <=> ADP + 4-Methyl-5-(2-phosphooxyethyl)thiazole (R04448, EC 2.7.1.50). Catalysed by hydroxyethylthiazole kinase: NH44784_054361.
2. New starting compound: 4-Amino-5-hydroxymethyl-2-methylpyrimidine => 4-Amino-2-methyl-5-(phosphooxymethyl)pyrimidine. ATP + 4-Amino-5-hydroxymethyl-2-methylpyrimidine <=> ADP + 4-Amino-2-methyl-5-(phosphooxymethyl)pyrimidine (R03471, EC 2.7.1.49). Catalysed by hydroxymethylpyrimidine/phosphomethylpyrimidine kinase: NH44784_015771, NH44784_016791.
3. 4-Amino-2-methyl-5-(phosphooxymethyl)pyrimidine => 4-Amino-5-hydroxymethyl-2-methylpyrimidine diphosphate. ATP + 4-Amino-2-methyl-5-(phosphooxymethyl)pyrimidine <=> ADP + 4-Amino-5-hydroxymethyl-2-methylpyrimidine diphosphate (R04509, EC 2.7.4.7). Catalysed by hydroxymethylpyrimidine/phosphomethylpyrimidine kinase: NH44784_015771, NH44784_016791.
4. 4-Amino-5-hydroxymethyl-2-methylpyrimidine diphosphate + 4-Methyl-5-(2-phosphooxyethyl)thiazole => Thiamin monophosphate. 4-Amino-5-hydroxymethyl-2-methylpyrimidine diphosphate + 4-Methyl-5-(2-phosphooxyethyl)thiazole <=> Diphosphate + Thiamin monophosphate (R03223, EC 2.5.1.3). Catalysed by thiamine-phosphate pyrophosphorylase: NH44784_015781.

[Thiamine biosynthesis, prokaryotes, AIR (+ DXP/tyrosine) => TMP/TPP (module M00127, partly present)]
1. Sulfur-carrier protein => Adenylyl-[sulfur-carrier protein]. Reaction R07459. No gene is listed for this step.
2. Adenylyl-[sulfur-carrier protein] => Thiocarboxy-[sulfur-carrier protein]. Reaction R07461. No gene is listed for this step.
3. New starting compound: L-Tyrosine => Iminoglycine. Reaction R10246. No gene is listed for this step.
4. 1-Deoxy-D-xylulose 5-phosphate + Iminoglycine + Thiocarboxy-[sulfur-carrier protein] => 2-[(2R,5Z)-2-Carboxy-4-methylthiazol-5(2H)-ylidene]ethyl phosphate. 1-Deoxy-D-xylulose 5-phosphate + Iminoglycine + Thiocarboxy-[sulfur-carrier protein] <=> 2-[(2R,5Z)-2-Carboxy-4-methylthiazol-5(2H)-ylidene]ethyl phosphate + Sulfur-carrier protein + 2 H2O (R10247, EC 2.8.1.10). Catalysed by thiazole synthase: NH44784_016781.
5. 2-[(2R,5Z)-2-Carboxy-4-methylthiazol-5(2H)-ylidene]ethyl phosphate => 2-(2-Carboxy-4-methylthiazol-5-yl)ethyl phosphate. Reaction R09977. No gene is listed for this step.
6. New starting compound: Aminoimidazole ribotide => 4-Amino-2-methyl-5-(phosphooxymethyl)pyrimidine. Aminoimidazole ribotide + S-Adenosyl-L-methionine <=> 4-Amino-2-methyl-5-(phosphooxymethyl)pyrimidine + 5'-Deoxyadenosine + L-Methionine + Formate + CO (R03472, EC 4.1.99.17). Catalysed by phosphomethylpyrimidine synthase: NH44784_025891.
7. 4-Amino-2-methyl-5-(phosphooxymethyl)pyrimidine => 4-Amino-5-hydroxymethyl-2-methylpyrimidine diphosphate. Reaction R04509 (NH44784_015771, NH44784_016791), as in step 3 of module M00899.
8. 4-Amino-5-hydroxymethyl-2-methylpyrimidine diphosphate + 2-(2-Carboxy-4-methylthiazol-5-yl)ethyl phosphate => Thiamin monophosphate. 4-Amino-5-hydroxymethyl-2-methylpyrimidine diphosphate + 2-(2-Carboxy-4-methylthiazol-5-yl)ethyl phosphate <=> Thiamin monophosphate + Diphosphate + CO2 (R10712, EC 2.5.1.3). Catalysed by thiamine-phosphate pyrophosphorylase: NH44784_015781.
9. Thiamin monophosphate => Thiamin diphosphate. ATP + Thiamin monophosphate <=> ADP + Thiamin diphosphate (R00617, EC 2.7.4.16). Catalysed by thiamine-monophosphate kinase: NH44784_030231.

[Further reactions]
Thiamin monophosphate => Thiamine. Thiamin monophosphate + H2O <=> Thiamine + Orthophosphate (R02135, EC 3.1.3.100). Catalysed by ribosome biogenesis GTPase / thiamine phosphate phosphatase: NH44784_003341.
Thiamin diphosphate => Thiamin monophosphate. Thiamin diphosphate + H2O <=> Thiamin monophosphate + Orthophosphate (R00615, EC 3.6.1.-). Catalysed by ribosome biogenesis GTPase / thiamine phosphate phosphatase: NH44784_003341.
Thiamin diphosphate => Thiamin triphosphate. Thiamin diphosphate + ADP <=> Thiamin triphosphate + AMP (R11319, EC 2.7.4.3). Catalysed by adenylate kinase: NH44784_056521.
Thiamine => 4-Amino-5-hydroxymethyl-2-methylpyrimidine + 5-(2-Hydroxyethyl)-4-methylthiazole. Thiamine + H2O <=> 4-Amino-5-hydroxymethyl-2-methylpyrimidine + 5-(2-Hydroxyethyl)-4-methylthiazole + H+ (R02133, EC 3.5.99.2). Catalysed by thiaminase (transcriptional activator TenA): NH44784_024611.
4-Amino-5-aminomethyl-2-methylpyrimidine => 4-Amino-5-hydroxymethyl-2-methylpyrimidine. 4-Amino-5-aminomethyl-2-methylpyrimidine + H2O <=> 4-Amino-5-hydroxymethyl-2-methylpyrimidine + Ammonia (R09993, EC 3.5.99.2). Catalysed by thiaminase (transcriptional activator TenA): NH44784_024611.
D-Glyceraldehyde 3-phosphate + Pyruvate => 1-Deoxy-D-xylulose 5-phosphate. Pyruvate + D-Glyceraldehyde 3-phosphate <=> 1-Deoxy-D-xylulose 5-phosphate + CO2 (R05636, EC 2.2.1.7). Catalysed by 1-deoxy-D-xylulose-5-phosphate synthase: NH44784_002661.
[Enzyme]-cysteine + L-Cysteine => [Enzyme]-S-sulfanylcysteine. [Enzyme]-cysteine + L-Cysteine <=> [Enzyme]-S-sulfanylcysteine + L-Alanine (R07460, EC 2.8.1.7). Catalysed by cysteine desulfurase: NH44784_054781.

[Modules complete in this genome]
Thiamine salvage pathway, HMP/HET => TMP (M00899)
